Biosynthesis of vancomycin group antibiotics in Mycobacterium smegmatis JS623
Subsystem of Path2Models BMID000000142619, a genome-scale metabolic model of Mycobacterium smegmatis JS623. It holds 1 reaction and 1 gene.
The model assigns no subsystems; reactions are grouped by the KEGG pathway of their KEGG reaction, so a group may be only a fragment of its pathway. Arrows are two-way because the pipeline did not curate directions.

- H2O + dTDP-4-dehydro-6-deoxy-alpha-D-glucose <=> dTDP-alpha-D-glucose in the intracellular. dTDPglucose 4,6-hydro-lyase (EC 4.2.1.46), encoded by Mycsm_01069.